UDP-alpha-D-glucose biosynthesis I in an organism or community that the file does not name
Subsystem of GCA_003697165.2 (dienerlab/2026_strain_course), a genome-scale metabolic model of an organism or community that the file does not name. It holds 7 reactions and 5 genes.

- UTP + Glucose-1-phosphate <=> PPi + UDP-glucose in the cytosol. UTP:alpha-D-glucose-1-phosphate uridylyltransferase (EC 2.7.7.64, 2.7.7.9), encoded by CP033092_2_1840 or CP033092_2_2603.
- Glucose-1-phosphate <=> D-glucose-6-phosphate in the cytosol. alpha-D-Glucose 1-phosphate 1,6-phosphomutase (EC 5.4.2.2), encoded by CP033092_2_1834 or CP033092_2_3153.
- Ribose 1-phosphate <=> ribose-5-phosphate in the cytosol. D-Ribose 1,5-phosphomutase (EC 5.4.2.2), encoded by CP033092_2_1834 or CP033092_2_3153 or CP033092_2_3789.
- alpha-D-Hexose 1-phosphate <=> alpha-D-Hexose 6-phosphate in the cytosol. alpha-D-Hexose 1-phosphate 1,6-phosphomutase (EC 5.4.2.2), encoded by CP033092_2_1834 or CP033092_2_3153.
- UTP + beta-L-Arabinose 1-phosphate <=> PPi + UDP-L-arabinose in the cytosol. UTP:beta-L-arabinose-1-phosphate uridylyltransferase (EC 2.7.7.64, 2.7.7.9), encoded by CP033092_2_1840 or CP033092_2_2603.
- Glucose-1-phosphate <=> beta-D-Glucose 6-phosphate in the cytosol. alpha-D-glucose 1,6-phosphomutase (EC 5.4.2.2), encoded by CP033092_2_1834 or CP033092_2_3153.
- Ribose 1-phosphate <=> alpha-D-Ribose 5-phosphate in the cytosol. D-Ribose 1,5-phosphomutase (EC 5.4.2.2), encoded by CP033092_2_1834 or CP033092_2_3153 or CP033092_2_3789.

Genes: CP033092_2_1840, CP033092_2_2603, CP033092_2_1834, CP033092_2_3153, CP033092_2_3789